Model Exported from COBRA Toolbox (hongzhonglu/yeast_GEM_multi_omics_analysis): SLIME reaction (part 2 of 2)
Organism: Saccharomyces cerevisiae S288C
188 reactions.

- triglyceride (1-18:1, 2-18:1, 3-18:0) => 0.887465 triglyceride backbone + 0.284483 C18:0 chain + 0.564934 C18:1 chain in the cytoplasm. triglyceride (1-18:1, 2-18:1, 3-18:0) [endoplasmic reticulum membrane] SLIME rxn, no gene assigned. pseudo-reaction part of the SLIMEr formalism (PR #112); units in mg/gDWh
- triglyceride (1-16:0, 2-16:1, 3-18:1) => 0.831358 triglyceride backbone + 0.256429 C16:0 chain + 0.254413 C16:1 chain + 0.282467 C18:1 chain in the cytoplasm. triglyceride (1-16:0, 2-16:1, 3-18:1) [endoplasmic reticulum membrane] SLIME rxn, no gene assigned. pseudo-reaction part of the SLIMEr formalism (PR #112); units in mg/gDWh
- triglyceride (1-16:0, 2-18:1, 3-18:1) => 0.859411 triglyceride backbone + 0.256429 C16:0 chain + 0.564934 C18:1 chain in the cytoplasm. triglyceride (1-16:0, 2-18:1, 3-18:1) [endoplasmic reticulum membrane] SLIME rxn, no gene assigned. pseudo-reaction part of the SLIMEr formalism (PR #112); units in mg/gDWh
- triglyceride (1-16:1, 2-16:1, 3-18:1) => 0.829342 triglyceride backbone + 0.508826 C16:1 chain + 0.282467 C18:1 chain in the cytoplasm. triglyceride (1-16:1, 2-16:1, 3-18:1) [endoplasmic reticulum membrane] SLIME rxn, no gene assigned. pseudo-reaction part of the SLIMEr formalism (PR #112); units in mg/gDWh
- triglyceride (1-16:1, 2-18:1, 3-18:1) => 0.857395 triglyceride backbone + 0.254413 C16:1 chain + 0.564934 C18:1 chain in the cytoplasm. triglyceride (1-16:1, 2-18:1, 3-18:1) [endoplasmic reticulum membrane] SLIME rxn, no gene assigned. pseudo-reaction part of the SLIMEr formalism (PR #112); units in mg/gDWh
- triglyceride (1-18:0, 2-16:1, 3-18:1) => 0.859411 triglyceride backbone + 0.254413 C16:1 chain + 0.284483 C18:0 chain + 0.282467 C18:1 chain in the cytoplasm. triglyceride (1-18:0, 2-16:1, 3-18:1) [endoplasmic reticulum membrane] SLIME rxn, no gene assigned. pseudo-reaction part of the SLIMEr formalism (PR #112); units in mg/gDWh
- triglyceride (1-18:0, 2-18:1, 3-18:1) => 0.887465 triglyceride backbone + 0.284483 C18:0 chain + 0.564934 C18:1 chain in the cytoplasm. triglyceride (1-18:0, 2-18:1, 3-18:1) [endoplasmic reticulum membrane] SLIME rxn, no gene assigned. pseudo-reaction part of the SLIMEr formalism (PR #112); units in mg/gDWh
- triglyceride (1-18:1, 2-16:1, 3-18:1) => 0.857395 triglyceride backbone + 0.254413 C16:1 chain + 0.564934 C18:1 chain in the cytoplasm. triglyceride (1-18:1, 2-16:1, 3-18:1) [endoplasmic reticulum membrane] SLIME rxn, no gene assigned. pseudo-reaction part of the SLIMEr formalism (PR #112); units in mg/gDWh
- triglyceride (1-18:1, 2-18:1, 3-18:1) => 0.885449 triglyceride backbone + 0.8474 C18:1 chain in the cytoplasm. triglyceride (1-18:1, 2-18:1, 3-18:1) [endoplasmic reticulum membrane] SLIME rxn, no gene assigned. pseudo-reaction part of the SLIMEr formalism (PR #112); units in mg/gDWh
- ceramide-1 (C24) => 0.652142 ceramide backbone + 0.284483 C18:0 chain + 0.368644 C24:0 chain in the cytoplasm. ceramide-1 (C24) [Golgi] SLIME rxn, no gene assigned. pseudo-reaction part of the SLIMEr formalism (PR #112); units in mg/gDWh
- ceramide-1 (C26) => 0.680196 ceramide backbone + 0.284483 C18:0 chain + 0.396698 C26:0 chain in the cytoplasm. ceramide-1 (C26) [Golgi] SLIME rxn, no gene assigned. pseudo-reaction part of the SLIMEr formalism (PR #112); units in mg/gDWh
- ceramide-2 (C24) => 0.668141 ceramide backbone + 0.284483 C18:0 chain + 0.368644 C24:0 chain in the cytoplasm. ceramide-2 (C24) [Golgi] SLIME rxn, no gene assigned. pseudo-reaction part of the SLIMEr formalism (PR #112); units in mg/gDWh
- ceramide-2 (C26) => 0.696195 ceramide backbone + 0.284483 C18:0 chain + 0.396698 C26:0 chain in the cytoplasm. ceramide-2 (C26) [Golgi] SLIME rxn, no gene assigned. pseudo-reaction part of the SLIMEr formalism (PR #112); units in mg/gDWh
- ceramide-2' (C24) => 0.668141 ceramide backbone + 0.284483 C18:0 chain + 0.368644 C24:0 chain in the cytoplasm. ceramide-2' (C24) [Golgi] SLIME rxn, no gene assigned. pseudo-reaction part of the SLIMEr formalism (PR #112); units in mg/gDWh
- ceramide-2' (C26) => 0.696195 ceramide backbone + 0.284483 C18:0 chain + 0.396698 C26:0 chain in the cytoplasm. ceramide-2' (C26) [Golgi] SLIME rxn, no gene assigned. pseudo-reaction part of the SLIMEr formalism (PR #112); units in mg/gDWh
- ceramide-3 (C24) => 0.684141 ceramide backbone + 0.284483 C18:0 chain + 0.368644 C24:0 chain in the cytoplasm. ceramide-3 (C24) [Golgi] SLIME rxn, no gene assigned. pseudo-reaction part of the SLIMEr formalism (PR #112); units in mg/gDWh
- ceramide-3 (C26) => 0.712194 ceramide backbone + 0.284483 C18:0 chain + 0.396698 C26:0 chain in the cytoplasm. ceramide-3 (C26) [Golgi] SLIME rxn, no gene assigned. pseudo-reaction part of the SLIMEr formalism (PR #112); units in mg/gDWh
- ceramide-4 (C24) => 0.70014 ceramide backbone + 0.284483 C18:0 chain + 0.368644 C24:0 chain in the cytoplasm. ceramide-4 (C24) [Golgi] SLIME rxn, no gene assigned. pseudo-reaction part of the SLIMEr formalism (PR #112); units in mg/gDWh
- ceramide-4 (C26) => 0.728194 ceramide backbone + 0.284483 C18:0 chain + 0.396698 C26:0 chain in the cytoplasm. ceramide-4 (C26) [Golgi] SLIME rxn, no gene assigned. pseudo-reaction part of the SLIMEr formalism (PR #112); units in mg/gDWh
- phytosphingosine => 0.317513 long-chain base backbone + 0.284483 C18:0 chain in the cytoplasm. phytosphingosine [endoplasmic reticulum] SLIME rxn, no gene assigned. pseudo-reaction part of the SLIMEr formalism (PR #112); units in mg/gDWh
- phytosphingosine 1-phosphate => 0.397493 long-chain base phosphate backbone + 0.284483 C18:0 chain in the cytoplasm. phytosphingosine 1-phosphate [endoplasmic reticulum] SLIME rxn, no gene assigned. pseudo-reaction part of the SLIMEr formalism (PR #112); units in mg/gDWh
- sphinganine => 0.302521 long-chain base backbone + 0.284483 C18:0 chain in the cytoplasm. sphinganine [endoplasmic reticulum] SLIME rxn, no gene assigned. pseudo-reaction part of the SLIMEr formalism (PR #112); units in mg/gDWh
- sphinganine 1-phosphate => 0.380485 long-chain base phosphate backbone + 0.284483 C18:0 chain in the cytoplasm. sphinganine 1-phosphate [endoplasmic reticulum] SLIME rxn, no gene assigned. pseudo-reaction part of the SLIMEr formalism (PR #112); units in mg/gDWh
- phosphatidate (1-16:0, 2-16:1) => 0.64487 phosphatidate backbone + 0.256429 C16:0 chain + 0.254413 C16:1 chain in the cytoplasm. phosphatidate (1-16:0, 2-16:1) [endoplasmic reticulum membrane] SLIME rxn, no gene assigned. pseudo-reaction part of the SLIMEr formalism (PR #112); units in mg/gDWh
- phosphatidate (1-16:0, 2-18:1) => 0.67494 phosphatidate backbone + 0.256429 C16:0 chain + 0.282467 C18:1 chain in the cytoplasm. phosphatidate (1-16:0, 2-18:1) [endoplasmic reticulum membrane] SLIME rxn, no gene assigned. pseudo-reaction part of the SLIMEr formalism (PR #112); units in mg/gDWh
- phosphatidate (1-16:1, 2-16:1) => 0.64487 phosphatidate backbone + 0.508826 C16:1 chain in the cytoplasm. phosphatidate (1-16:1, 2-16:1) [endoplasmic reticulum membrane] SLIME rxn, no gene assigned. pseudo-reaction part of the SLIMEr formalism (PR #112); units in mg/gDWh
- phosphatidate (1-16:1, 2-18:1) => 0.672924 phosphatidate backbone + 0.254413 C16:1 chain + 0.282467 C18:1 chain in the cytoplasm. phosphatidate (1-16:1, 2-18:1) [endoplasmic reticulum membrane] SLIME rxn, no gene assigned. pseudo-reaction part of the SLIMEr formalism (PR #112); units in mg/gDWh
- phosphatidate (1-18:0, 2-16:1) => 0.67494 phosphatidate backbone + 0.254413 C16:1 chain + 0.284483 C18:0 chain in the cytoplasm. phosphatidate (1-18:0, 2-16:1) [endoplasmic reticulum membrane] SLIME rxn, no gene assigned. pseudo-reaction part of the SLIMEr formalism (PR #112); units in mg/gDWh
- phosphatidate (1-18:0, 2-18:1) => 0.702993 phosphatidate backbone + 0.284483 C18:0 chain + 0.282467 C18:1 chain in the cytoplasm. phosphatidate (1-18:0, 2-18:1) [endoplasmic reticulum membrane] SLIME rxn, no gene assigned. pseudo-reaction part of the SLIMEr formalism (PR #112); units in mg/gDWh
- phosphatidate (1-18:1, 2-16:1) => 0.672924 phosphatidate backbone + 0.254413 C16:1 chain + 0.282467 C18:1 chain in the cytoplasm. phosphatidate (1-18:1, 2-16:1) [endoplasmic reticulum membrane] SLIME rxn, no gene assigned. pseudo-reaction part of the SLIMEr formalism (PR #112); units in mg/gDWh
- phosphatidate (1-18:1, 2-18:1) => 0.700978 phosphatidate backbone + 0.564934 C18:1 chain in the cytoplasm. phosphatidate (1-18:1, 2-18:1) [endoplasmic reticulum membrane] SLIME rxn, no gene assigned. pseudo-reaction part of the SLIMEr formalism (PR #112); units in mg/gDWh
- diglyceride (1-16:0, 2-16:1) => 0.568922 diglyceride backbone + 0.256429 C16:0 chain + 0.254413 C16:1 chain in the cytoplasm. diglyceride (1-16:0, 2-16:1) [endoplasmic reticulum membrane] SLIME rxn, no gene assigned. pseudo-reaction part of the SLIMEr formalism (PR #112); units in mg/gDWh
- diglyceride (1-16:0, 2-18:1) => 0.59496 diglyceride backbone + 0.256429 C16:0 chain + 0.282467 C18:1 chain in the cytoplasm. diglyceride (1-16:0, 2-18:1) [endoplasmic reticulum membrane] SLIME rxn, no gene assigned. pseudo-reaction part of the SLIMEr formalism (PR #112); units in mg/gDWh
- diglyceride (1-16:1, 2-16:1) => 0.56489 diglyceride backbone + 0.508826 C16:1 chain in the cytoplasm. diglyceride (1-16:1, 2-16:1) [endoplasmic reticulum membrane] SLIME rxn, no gene assigned. pseudo-reaction part of the SLIMEr formalism (PR #112); units in mg/gDWh
- diglyceride (1-16:1, 2-18:1) => 0.592944 diglyceride backbone + 0.254413 C16:1 chain + 0.282467 C18:1 chain in the cytoplasm. diglyceride (1-16:1, 2-18:1) [endoplasmic reticulum membrane] SLIME rxn, no gene assigned. pseudo-reaction part of the SLIMEr formalism (PR #112); units in mg/gDWh
- diglyceride (1-18:0, 2-16:1) => 0.59496 diglyceride backbone + 0.254413 C16:1 chain + 0.284483 C18:0 chain in the cytoplasm. diglyceride (1-18:0, 2-16:1) [endoplasmic reticulum membrane] SLIME rxn, no gene assigned. pseudo-reaction part of the SLIMEr formalism (PR #112); units in mg/gDWh
- diglyceride (1-18:0, 2-18:1) => 0.623014 diglyceride backbone + 0.284483 C18:0 chain + 0.282467 C18:1 chain in the cytoplasm. diglyceride (1-18:0, 2-18:1) [endoplasmic reticulum membrane] SLIME rxn, no gene assigned. pseudo-reaction part of the SLIMEr formalism (PR #112); units in mg/gDWh
- diglyceride (1-18:1, 2-16:1) => 0.592944 diglyceride backbone + 0.254413 C16:1 chain + 0.282467 C18:1 chain in the cytoplasm. diglyceride (1-18:1, 2-16:1) [endoplasmic reticulum membrane] SLIME rxn, no gene assigned. pseudo-reaction part of the SLIMEr formalism (PR #112); units in mg/gDWh
- diglyceride (1-18:1, 2-18:1) => 0.620998 diglyceride backbone + 0.564934 C18:1 chain in the cytoplasm. diglyceride (1-18:1, 2-18:1) [endoplasmic reticulum membrane] SLIME rxn, no gene assigned. pseudo-reaction part of the SLIMEr formalism (PR #112); units in mg/gDWh
- sn-2-acyl-1-lysophosphatidylinositol (16:1) => 0.564567 sn-2-acyl-1-lysophosphatidylinositol backbone + 0.254413 C16:1 chain in the cytoplasm. sn-2-acyl-1-lysophosphatidylinositol (16:1) [endoplasmic reticulum membrane] SLIME rxn, no gene assigned. pseudo-reaction part of the SLIMEr formalism (PR #112); units in mg/gDWh
- sn-2-acyl-1-lysophosphatidylinositol (18:1) => 0.592621 sn-2-acyl-1-lysophosphatidylinositol backbone + 0.282467 C18:1 chain in the cytoplasm. sn-2-acyl-1-lysophosphatidylinositol (18:1) [endoplasmic reticulum membrane] SLIME rxn, no gene assigned. pseudo-reaction part of the SLIMEr formalism (PR #112); units in mg/gDWh
- phosphatidylglycerol (1-16:0, 2-16:1) => 0.720965 phosphatidylglycerol backbone + 0.256429 C16:0 chain + 0.254413 C16:1 chain in the cytoplasm. phosphatidylglycerol (1-16:0, 2-16:1) [mitochondrial membrane] SLIME rxn, no gene assigned. pseudo-reaction part of the SLIMEr formalism (PR #112); units in mg/gDWh
- phosphatidylglycerol (1-16:1, 2-16:1) => 0.71895 phosphatidylglycerol backbone + 0.508826 C16:1 chain in the cytoplasm. phosphatidylglycerol (1-16:1, 2-16:1) [mitochondrial membrane] SLIME rxn, no gene assigned. pseudo-reaction part of the SLIMEr formalism (PR #112); units in mg/gDWh
- phosphatidylglycerol (1-18:0, 2-16:1) => 0.749019 phosphatidylglycerol backbone + 0.254413 C16:1 chain + 0.284483 C18:0 chain in the cytoplasm. phosphatidylglycerol (1-18:0, 2-16:1) [mitochondrial membrane] SLIME rxn, no gene assigned. pseudo-reaction part of the SLIMEr formalism (PR #112); units in mg/gDWh
- phosphatidylglycerol (1-18:1, 2-16:1) => 0.747003 phosphatidylglycerol backbone + 0.254413 C16:1 chain + 0.282467 C18:1 chain in the cytoplasm. phosphatidylglycerol (1-18:1, 2-16:1) [mitochondrial membrane] SLIME rxn, no gene assigned. pseudo-reaction part of the SLIMEr formalism (PR #112); units in mg/gDWh
- phosphatidylglycerol (1-16:0, 2-18:1) => 0.749019 phosphatidylglycerol backbone + 0.256429 C16:0 chain + 0.282467 C18:1 chain in the cytoplasm. phosphatidylglycerol (1-16:0, 2-18:1) [mitochondrial membrane] SLIME rxn, no gene assigned. pseudo-reaction part of the SLIMEr formalism (PR #112); units in mg/gDWh
- phosphatidylglycerol (1-16:1, 2-18:1) => 0.747003 phosphatidylglycerol backbone + 0.254413 C16:1 chain + 0.282467 C18:1 chain in the cytoplasm. phosphatidylglycerol (1-16:1, 2-18:1) [mitochondrial membrane] SLIME rxn, no gene assigned. pseudo-reaction part of the SLIMEr formalism (PR #112); units in mg/gDWh
- cardiolipin (1-16:0, 2-16:1, 3-16:0, 4-16:1) => 1.35185 cardiolipin backbone + 0.512858 C16:0 chain + 0.508826 C16:1 chain in the cytoplasm. cardiolipin (1-16:0, 2-16:1, 3-16:0, 4-16:1) [mitochondrial membrane] SLIME rxn, no gene assigned. pseudo-reaction part of the SLIMEr formalism (PR #112); units in mg/gDWh
- cardiolipin (1-16:0, 2-16:1, 3-16:1, 4-16:1) => 1.34782 cardiolipin backbone + 0.256429 C16:0 chain + 0.763239 C16:1 chain in the cytoplasm. cardiolipin (1-16:0, 2-16:1, 3-16:1, 4-16:1) [mitochondrial membrane] SLIME rxn, no gene assigned. pseudo-reaction part of the SLIMEr formalism (PR #112); units in mg/gDWh
- cardiolipin (1-16:0, 2-16:1, 3-18:0, 4-16:1) => 1.37991 cardiolipin backbone + 0.256429 C16:0 chain + 0.508826 C16:1 chain + 0.284483 C18:0 chain in the cytoplasm. cardiolipin (1-16:0, 2-16:1, 3-18:0, 4-16:1) [mitochondrial membrane] SLIME rxn, no gene assigned. pseudo-reaction part of the SLIMEr formalism (PR #112); units in mg/gDWh
- cardiolipin (1-16:0, 2-16:1, 3-18:1, 4-16:1) => 1.37587 cardiolipin backbone + 0.256429 C16:0 chain + 0.508826 C16:1 chain + 0.282467 C18:1 chain in the cytoplasm. cardiolipin (1-16:0, 2-16:1, 3-18:1, 4-16:1) [mitochondrial membrane] SLIME rxn, no gene assigned. pseudo-reaction part of the SLIMEr formalism (PR #112); units in mg/gDWh
- cardiolipin (1-16:0, 2-16:1, 3-16:0, 4-18:1) => 1.37991 cardiolipin backbone + 0.512858 C16:0 chain + 0.254413 C16:1 chain + 0.282467 C18:1 chain in the cytoplasm. cardiolipin (1-16:0, 2-16:1, 3-16:0, 4-18:1) [mitochondrial membrane] SLIME rxn, no gene assigned. pseudo-reaction part of the SLIMEr formalism (PR #112); units in mg/gDWh
- cardiolipin (1-16:0, 2-16:1, 3-16:1, 4-18:1) => 1.37587 cardiolipin backbone + 0.256429 C16:0 chain + 0.508826 C16:1 chain + 0.282467 C18:1 chain in the cytoplasm. cardiolipin (1-16:0, 2-16:1, 3-16:1, 4-18:1) [mitochondrial membrane] SLIME rxn, no gene assigned. pseudo-reaction part of the SLIMEr formalism (PR #112); units in mg/gDWh
- cardiolipin (1-16:1, 2-16:1, 3-16:0, 4-16:1) => 1.34984 cardiolipin backbone + 0.256429 C16:0 chain + 0.763239 C16:1 chain in the cytoplasm. cardiolipin (1-16:1, 2-16:1, 3-16:0, 4-16:1) [mitochondrial membrane] SLIME rxn, no gene assigned. pseudo-reaction part of the SLIMEr formalism (PR #112); units in mg/gDWh
- cardiolipin (1-16:1, 2-16:1, 3-16:1, 4-16:1) => 1.3458 cardiolipin backbone + 1.01765 C16:1 chain in the cytoplasm. cardiolipin (1-16:1, 2-16:1, 3-16:1, 4-16:1) [mitochondrial membrane] SLIME rxn, no gene assigned. pseudo-reaction part of the SLIMEr formalism (PR #112); units in mg/gDWh
- cardiolipin (1-16:1, 2-16:1, 3-18:0, 4-16:1) => 1.37789 cardiolipin backbone + 0.763239 C16:1 chain + 0.284483 C18:0 chain in the cytoplasm. cardiolipin (1-16:1, 2-16:1, 3-18:0, 4-16:1) [mitochondrial membrane] SLIME rxn, no gene assigned. pseudo-reaction part of the SLIMEr formalism (PR #112); units in mg/gDWh
- cardiolipin (1-16:1, 2-16:1, 3-18:1, 4-16:1) => 1.37386 cardiolipin backbone + 0.763239 C16:1 chain + 0.282467 C18:1 chain in the cytoplasm. cardiolipin (1-16:1, 2-16:1, 3-18:1, 4-16:1) [mitochondrial membrane] SLIME rxn, no gene assigned. pseudo-reaction part of the SLIMEr formalism (PR #112); units in mg/gDWh
- cardiolipin (1-16:1, 2-16:1, 3-16:0, 4-18:1) => 1.37789 cardiolipin backbone + 0.256429 C16:0 chain + 0.508826 C16:1 chain + 0.282467 C18:1 chain in the cytoplasm. cardiolipin (1-16:1, 2-16:1, 3-16:0, 4-18:1) [mitochondrial membrane] SLIME rxn, no gene assigned. pseudo-reaction part of the SLIMEr formalism (PR #112); units in mg/gDWh
- cardiolipin (1-16:1, 2-16:1, 3-16:1, 4-18:1) => 1.37386 cardiolipin backbone + 0.763239 C16:1 chain + 0.282467 C18:1 chain in the cytoplasm. cardiolipin (1-16:1, 2-16:1, 3-16:1, 4-18:1) [mitochondrial membrane] SLIME rxn, no gene assigned. pseudo-reaction part of the SLIMEr formalism (PR #112); units in mg/gDWh
- cardiolipin (1-18:0, 2-16:1, 3-16:0, 4-16:1) => 1.37991 cardiolipin backbone + 0.256429 C16:0 chain + 0.508826 C16:1 chain + 0.284483 C18:0 chain in the cytoplasm. cardiolipin (1-18:0, 2-16:1, 3-16:0, 4-16:1) [mitochondrial membrane] SLIME rxn, no gene assigned. pseudo-reaction part of the SLIMEr formalism (PR #112); units in mg/gDWh
- cardiolipin (1-18:0, 2-16:1, 3-16:1, 4-16:1) => 1.37587 cardiolipin backbone + 0.763239 C16:1 chain + 0.284483 C18:0 chain in the cytoplasm. cardiolipin (1-18:0, 2-16:1, 3-16:1, 4-16:1) [mitochondrial membrane] SLIME rxn, no gene assigned. pseudo-reaction part of the SLIMEr formalism (PR #112); units in mg/gDWh
- cardiolipin (1-18:0, 2-16:1, 3-18:0, 4-16:1) => 1.40796 cardiolipin backbone + 0.508826 C16:1 chain + 0.568965 C18:0 chain in the cytoplasm. cardiolipin (1-18:0, 2-16:1, 3-18:0, 4-16:1) [mitochondrial membrane] SLIME rxn, no gene assigned. pseudo-reaction part of the SLIMEr formalism (PR #112); units in mg/gDWh
- cardiolipin (1-18:0, 2-16:1, 3-18:1, 4-16:1) => 1.40393 cardiolipin backbone + 0.508826 C16:1 chain + 0.284483 C18:0 chain + 0.282467 C18:1 chain in the cytoplasm. cardiolipin (1-18:0, 2-16:1, 3-18:1, 4-16:1) [mitochondrial membrane] SLIME rxn, no gene assigned. pseudo-reaction part of the SLIMEr formalism (PR #112); units in mg/gDWh
- cardiolipin (1-18:0, 2-16:1, 3-16:0, 4-18:1) => 1.40796 cardiolipin backbone + 0.256429 C16:0 chain + 0.254413 C16:1 chain + 0.284483 C18:0 chain + 0.282467 C18:1 chain in the cytoplasm. cardiolipin (1-18:0, 2-16:1, 3-16:0, 4-18:1) [mitochondrial membrane] SLIME rxn, no gene assigned. pseudo-reaction part of the SLIMEr formalism (PR #112); units in mg/gDWh
- cardiolipin (1-18:0, 2-16:1, 3-16:1, 4-18:1) => 1.40393 cardiolipin backbone + 0.508826 C16:1 chain + 0.284483 C18:0 chain + 0.282467 C18:1 chain in the cytoplasm. cardiolipin (1-18:0, 2-16:1, 3-16:1, 4-18:1) [mitochondrial membrane] SLIME rxn, no gene assigned. pseudo-reaction part of the SLIMEr formalism (PR #112); units in mg/gDWh
- cardiolipin (1-18:1, 2-16:1, 3-16:0, 4-16:1) => 1.37789 cardiolipin backbone + 0.256429 C16:0 chain + 0.508826 C16:1 chain + 0.282467 C18:1 chain in the cytoplasm. cardiolipin (1-18:1, 2-16:1, 3-16:0, 4-16:1) [mitochondrial membrane] SLIME rxn, no gene assigned. pseudo-reaction part of the SLIMEr formalism (PR #112); units in mg/gDWh
- cardiolipin (1-18:1, 2-16:1, 3-16:1, 4-16:1) => 1.37386 cardiolipin backbone + 0.763239 C16:1 chain + 0.282467 C18:1 chain in the cytoplasm. cardiolipin (1-18:1, 2-16:1, 3-16:1, 4-16:1) [mitochondrial membrane] SLIME rxn, no gene assigned. pseudo-reaction part of the SLIMEr formalism (PR #112); units in mg/gDWh
- cardiolipin (1-18:1, 2-16:1, 3-18:0, 4-16:1) => 1.40594 cardiolipin backbone + 0.508826 C16:1 chain + 0.284483 C18:0 chain + 0.282467 C18:1 chain in the cytoplasm. cardiolipin (1-18:1, 2-16:1, 3-18:0, 4-16:1) [mitochondrial membrane] SLIME rxn, no gene assigned. pseudo-reaction part of the SLIMEr formalism (PR #112); units in mg/gDWh
- cardiolipin (1-18:1, 2-16:1, 3-18:1, 4-16:1) => 1.40191 cardiolipin backbone + 0.508826 C16:1 chain + 0.564934 C18:1 chain in the cytoplasm. cardiolipin (1-18:1, 2-16:1, 3-18:1, 4-16:1) [mitochondrial membrane] SLIME rxn, no gene assigned. pseudo-reaction part of the SLIMEr formalism (PR #112); units in mg/gDWh
- cardiolipin (1-18:1, 2-16:1, 3-16:0, 4-18:1) => 1.40594 cardiolipin backbone + 0.256429 C16:0 chain + 0.254413 C16:1 chain + 0.564934 C18:1 chain in the cytoplasm. cardiolipin (1-18:1, 2-16:1, 3-16:0, 4-18:1) [mitochondrial membrane] SLIME rxn, no gene assigned. pseudo-reaction part of the SLIMEr formalism (PR #112); units in mg/gDWh
- cardiolipin (1-18:1, 2-16:1, 3-16:1, 4-18:1) => 1.40191 cardiolipin backbone + 0.508826 C16:1 chain + 0.564934 C18:1 chain in the cytoplasm. cardiolipin (1-18:1, 2-16:1, 3-16:1, 4-18:1) [mitochondrial membrane] SLIME rxn, no gene assigned. pseudo-reaction part of the SLIMEr formalism (PR #112); units in mg/gDWh
- cardiolipin (1-16:0, 2-18:1, 3-16:0, 4-16:1) => 1.37991 cardiolipin backbone + 0.512858 C16:0 chain + 0.254413 C16:1 chain + 0.282467 C18:1 chain in the cytoplasm. cardiolipin (1-16:0, 2-18:1, 3-16:0, 4-16:1) [mitochondrial membrane] SLIME rxn, no gene assigned. pseudo-reaction part of the SLIMEr formalism (PR #112); units in mg/gDWh
- cardiolipin (1-16:0, 2-18:1, 3-16:1, 4-16:1) => 1.37587 cardiolipin backbone + 0.256429 C16:0 chain + 0.508826 C16:1 chain + 0.282467 C18:1 chain in the cytoplasm. cardiolipin (1-16:0, 2-18:1, 3-16:1, 4-16:1) [mitochondrial membrane] SLIME rxn, no gene assigned. pseudo-reaction part of the SLIMEr formalism (PR #112); units in mg/gDWh
- cardiolipin (1-16:0, 2-18:1, 3-18:0, 4-16:1) => 1.40796 cardiolipin backbone + 0.256429 C16:0 chain + 0.254413 C16:1 chain + 0.284483 C18:0 chain + 0.282467 C18:1 chain in the cytoplasm. cardiolipin (1-16:0, 2-18:1, 3-18:0, 4-16:1) [mitochondrial membrane] SLIME rxn, no gene assigned. pseudo-reaction part of the SLIMEr formalism (PR #112); units in mg/gDWh
- cardiolipin (1-16:0, 2-18:1, 3-18:1, 4-16:1) => 1.40393 cardiolipin backbone + 0.256429 C16:0 chain + 0.254413 C16:1 chain + 0.564934 C18:1 chain in the cytoplasm. cardiolipin (1-16:0, 2-18:1, 3-18:1, 4-16:1) [mitochondrial membrane] SLIME rxn, no gene assigned. pseudo-reaction part of the SLIMEr formalism (PR #112); units in mg/gDWh
- cardiolipin (1-16:0, 2-18:1, 3-16:0, 4-18:1) => 1.40796 cardiolipin backbone + 0.512858 C16:0 chain + 0.564934 C18:1 chain in the cytoplasm. cardiolipin (1-16:0, 2-18:1, 3-16:0, 4-18:1) [mitochondrial membrane] SLIME rxn, no gene assigned. pseudo-reaction part of the SLIMEr formalism (PR #112); units in mg/gDWh
- cardiolipin (1-16:0, 2-18:1, 3-16:1, 4-18:1) => 1.40393 cardiolipin backbone + 0.256429 C16:0 chain + 0.254413 C16:1 chain + 0.564934 C18:1 chain in the cytoplasm. cardiolipin (1-16:0, 2-18:1, 3-16:1, 4-18:1) [mitochondrial membrane] SLIME rxn, no gene assigned. pseudo-reaction part of the SLIMEr formalism (PR #112); units in mg/gDWh
- cardiolipin (1-16:1, 2-18:1, 3-16:0, 4-16:1) => 1.37789 cardiolipin backbone + 0.256429 C16:0 chain + 0.508826 C16:1 chain + 0.282467 C18:1 chain in the cytoplasm. cardiolipin (1-16:1, 2-18:1, 3-16:0, 4-16:1) [mitochondrial membrane] SLIME rxn, no gene assigned. pseudo-reaction part of the SLIMEr formalism (PR #112); units in mg/gDWh
- cardiolipin (1-16:1, 2-18:1, 3-16:1, 4-16:1) => 1.37386 cardiolipin backbone + 0.763239 C16:1 chain + 0.282467 C18:1 chain in the cytoplasm. cardiolipin (1-16:1, 2-18:1, 3-16:1, 4-16:1) [mitochondrial membrane] SLIME rxn, no gene assigned. pseudo-reaction part of the SLIMEr formalism (PR #112); units in mg/gDWh
- cardiolipin (1-16:1, 2-18:1, 3-18:0, 4-16:1) => 1.40594 cardiolipin backbone + 0.508826 C16:1 chain + 0.284483 C18:0 chain + 0.282467 C18:1 chain in the cytoplasm. cardiolipin (1-16:1, 2-18:1, 3-18:0, 4-16:1) [mitochondrial membrane] SLIME rxn, no gene assigned. pseudo-reaction part of the SLIMEr formalism (PR #112); units in mg/gDWh
- cardiolipin (1-16:1, 2-18:1, 3-18:1, 4-16:1) => 1.40191 cardiolipin backbone + 0.508826 C16:1 chain + 0.564934 C18:1 chain in the cytoplasm. cardiolipin (1-16:1, 2-18:1, 3-18:1, 4-16:1) [mitochondrial membrane] SLIME rxn, no gene assigned. pseudo-reaction part of the SLIMEr formalism (PR #112); units in mg/gDWh
- cardiolipin (1-16:1, 2-18:1, 3-16:0, 4-18:1) => 1.40594 cardiolipin backbone + 0.256429 C16:0 chain + 0.254413 C16:1 chain + 0.564934 C18:1 chain in the cytoplasm. cardiolipin (1-16:1, 2-18:1, 3-16:0, 4-18:1) [mitochondrial membrane] SLIME rxn, no gene assigned. pseudo-reaction part of the SLIMEr formalism (PR #112); units in mg/gDWh
- cardiolipin (1-16:1, 2-18:1, 3-16:1, 4-18:1) => 1.40191 cardiolipin backbone + 0.508826 C16:1 chain + 0.564934 C18:1 chain in the cytoplasm. cardiolipin (1-16:1, 2-18:1, 3-16:1, 4-18:1) [mitochondrial membrane] SLIME rxn, no gene assigned. pseudo-reaction part of the SLIMEr formalism (PR #112); units in mg/gDWh
- cardiolipin (1-18:1, 2-18:1, 3-16:0, 4-16:1) => 1.40594 cardiolipin backbone + 0.256429 C16:0 chain + 0.254413 C16:1 chain + 0.564934 C18:1 chain in the cytoplasm. cardiolipin (1-18:1, 2-18:1, 3-16:0, 4-16:1) [mitochondrial membrane] SLIME rxn, no gene assigned. pseudo-reaction part of the SLIMEr formalism (PR #112); units in mg/gDWh
- cardiolipin (1-18:1, 2-18:1, 3-16:1, 4-16:1) => 1.40191 cardiolipin backbone + 0.508826 C16:1 chain + 0.564934 C18:1 chain in the cytoplasm. cardiolipin (1-18:1, 2-18:1, 3-16:1, 4-16:1) [mitochondrial membrane] SLIME rxn, no gene assigned. pseudo-reaction part of the SLIMEr formalism (PR #112); units in mg/gDWh
- cardiolipin (1-18:1, 2-18:1, 3-18:0, 4-16:1) => 1.434 cardiolipin backbone + 0.254413 C16:1 chain + 0.284483 C18:0 chain + 0.564934 C18:1 chain in the cytoplasm. cardiolipin (1-18:1, 2-18:1, 3-18:0, 4-16:1) [mitochondrial membrane] SLIME rxn, no gene assigned. pseudo-reaction part of the SLIMEr formalism (PR #112); units in mg/gDWh
- cardiolipin (1-18:1, 2-18:1, 3-18:1, 4-16:1) => 1.42997 cardiolipin backbone + 0.254413 C16:1 chain + 0.8474 C18:1 chain in the cytoplasm. cardiolipin (1-18:1, 2-18:1, 3-18:1, 4-16:1) [mitochondrial membrane] SLIME rxn, no gene assigned. pseudo-reaction part of the SLIMEr formalism (PR #112); units in mg/gDWh
- cardiolipin (1-18:1, 2-18:1, 3-16:0, 4-18:1) => 1.434 cardiolipin backbone + 0.256429 C16:0 chain + 0.8474 C18:1 chain in the cytoplasm. cardiolipin (1-18:1, 2-18:1, 3-16:0, 4-18:1) [mitochondrial membrane] SLIME rxn, no gene assigned. pseudo-reaction part of the SLIMEr formalism (PR #112); units in mg/gDWh
- cardiolipin (1-18:1, 2-18:1, 3-16:1, 4-18:1) => 1.42997 cardiolipin backbone + 0.254413 C16:1 chain + 0.8474 C18:1 chain in the cytoplasm. cardiolipin (1-18:1, 2-18:1, 3-16:1, 4-18:1) [mitochondrial membrane] SLIME rxn, no gene assigned. pseudo-reaction part of the SLIMEr formalism (PR #112); units in mg/gDWh
- cardiolipin (1-16:0, 2-16:1, 3-18:1, 4-18:1) => 1.40393 cardiolipin backbone + 0.256429 C16:0 chain + 0.254413 C16:1 chain + 0.564934 C18:1 chain in the cytoplasm. cardiolipin (1-16:0, 2-16:1, 3-18:1, 4-18:1) [mitochondrial membrane] SLIME rxn, no gene assigned. pseudo-reaction part of the SLIMEr formalism (PR #112); units in mg/gDWh
- cardiolipin (1-16:1, 2-16:1, 3-18:1, 4-18:1) => 1.40191 cardiolipin backbone + 0.508826 C16:1 chain + 0.564934 C18:1 chain in the cytoplasm. cardiolipin (1-16:1, 2-16:1, 3-18:1, 4-18:1) [mitochondrial membrane] SLIME rxn, no gene assigned. pseudo-reaction part of the SLIMEr formalism (PR #112); units in mg/gDWh
- cardiolipin (1-18:0, 2-16:1, 3-18:1, 4-18:1) => 1.43198 cardiolipin backbone + 0.254413 C16:1 chain + 0.284483 C18:0 chain + 0.564934 C18:1 chain in the cytoplasm. cardiolipin (1-18:0, 2-16:1, 3-18:1, 4-18:1) [mitochondrial membrane] SLIME rxn, no gene assigned. pseudo-reaction part of the SLIMEr formalism (PR #112); units in mg/gDWh
- cardiolipin (1-18:1, 2-16:1, 3-18:1, 4-18:1) => 1.42997 cardiolipin backbone + 0.254413 C16:1 chain + 0.8474 C18:1 chain in the cytoplasm. cardiolipin (1-18:1, 2-16:1, 3-18:1, 4-18:1) [mitochondrial membrane] SLIME rxn, no gene assigned. pseudo-reaction part of the SLIMEr formalism (PR #112); units in mg/gDWh
- cardiolipin (1-16:0, 2-18:1, 3-18:1, 4-18:1) => 1.43198 cardiolipin backbone + 0.256429 C16:0 chain + 0.8474 C18:1 chain in the cytoplasm. cardiolipin (1-16:0, 2-18:1, 3-18:1, 4-18:1) [mitochondrial membrane] SLIME rxn, no gene assigned. pseudo-reaction part of the SLIMEr formalism (PR #112); units in mg/gDWh
- cardiolipin (1-16:1, 2-18:1, 3-18:1, 4-18:1) => 1.42997 cardiolipin backbone + 0.254413 C16:1 chain + 0.8474 C18:1 chain in the cytoplasm. cardiolipin (1-16:1, 2-18:1, 3-18:1, 4-18:1) [mitochondrial membrane] SLIME rxn, no gene assigned. pseudo-reaction part of the SLIMEr formalism (PR #112); units in mg/gDWh